Glutamate metabolism in Edwardsiella tarda FL6-60
Subsystem of AGORA 1.03 Edwardsiella tarda FL6-60, a genome-scale metabolic model of Edwardsiella tarda FL6-60. It holds 9 reactions and 10 genes.

1. glutamate racemase, EC 5.1.1.3
   D-Glutamate ⇌ L-glutamate(1-)  (cytosol)
   Genes: 6666666.59001.peg.3279

2. Glutamine Synthetase, EC 6.3.1.2
   ATP + L-glutamate(1-) + Ammonium → ADP + L-glutamine + H+ + phosphate  (cytosol)
   Genes: 6666666.59001.peg.3306

3. glutaminase, EC 1.4.1.13, 1.4.7.1, 3.5.1.2
   L-glutamine + H2O → L-glutamate(1-) + Ammonium  (cytosol)
   Genes: 6666666.59001.peg.236 or 718251.5.peg.2703

4. Glutamate Decarboxylase, EC 4.1.1.15
   L-glutamate(1-) + H+ → 4-Aminobutanoate + CO2  (cytosol)
   Genes: 6666666.59001.peg.2717

5. glutamate dehydrogenase (NADP), EC 1.4.1.13, 1.4.1.3, 1.4.1.4
   L-glutamate(1-) + H2O + NADP+ ⇌ 2-Oxoglutarate + H+ + NADPH + Ammonium  (cytosol)
   Genes: 6666666.59001.peg.3186

6. L-Glutamate:NADP+ oxidoreductase (transaminating)
   2 L-glutamate(1-) + NADP+ ⇌ 2-Oxoglutarate + L-glutamine + H+ + NADPH  (cytosol)
   Genes: (6666666.59001.peg.489 or 6666666.59001.peg.1666) and 6666666.59001.peg.490

7. glutamate synthase (NADPH), EC 1.4.1.13
   2-Oxoglutarate + L-glutamine + H+ + NADPH → 2 L-glutamate(1-) + NADP+  (cytosol)
   Genes: 6666666.59001.peg.489 and 6666666.59001.peg.490

8. 1-pyrroline-5-carboxylate dehydrogenase, EC 1.2.1.88, 1.5.1.12
   1-Pyrroline-5-carboxylate + 2 H2O + NAD+ → L-glutamate(1-) + H+ + NADH  (cytosol)
   Genes: 6666666.59001.peg.1552

9. 1-pyrroline-5-carboxylate dehydrogenase, EC 1.2.1.88, 1.5.1.12
   L-Glutamate 5-semialdehyde + H2O + NAD+ → L-glutamate(1-) + 2 H+ + NADH  (cytosol)
   Genes: 6666666.59001.peg.1552

Genes: 6666666.59001.peg.3306, 6666666.59001.peg.2717, 6666666.59001.peg.3186, 6666666.59001.peg.236, 718251.5.peg.2703, 6666666.59001.peg.489, 6666666.59001.peg.1666, 6666666.59001.peg.490, 6666666.59001.peg.3279, 6666666.59001.peg.1552